Pathway: Nitrogen cycle - Sporomusa paucivorans
KEGG pathway spax01310
Organism: Sporomusa paucivorans (Prokaryotes > Bacteria > other Bacillota > Sporomusa)
Derived from the reference map by orthology, which does not show that the pathway is active here.
Only part of this genome's gene assignments is listed here.
Class: Pathway map

Reactions:
Nitrogen => Ammonia. 16 ATP + Nitrogen + 8 Reduced ferredoxin + 8 H+ + 16 H2O <=> 16 Orthophosphate + 16 ADP + 8 Oxidized ferredoxin + 2 Ammonia + Hydrogen (R05185, EC 1.18.6.1). Catalysed by nitrogenase iron protein NifH: nifH1_3 (SPX_37630).
